bin23.fa_assembly.RAST.mdl (vicru93/Community-scale-metabolic-modelling-in-AD): Cofactor and Prosthetic Group Biosynthesis
Organism: an organism or community that the file does not name
4 reactions.
The model file names no subsystems; reactions are grouped by the subsystem or pathway that their identifiers have in BiGG, VMH, KEGG or MetaCyc, so a group may be only a fragment of its pathway.

- 2-Octaprenyl-6-methoxyphenol + 3 H2O + 2 ATP + NAD -> 2-Octaprenyl-6-methoxy-1,4-benzoquinol + NADH + 2 ADP + 2 Phosphate + 3 H+ in the cytosol. 2-octaprenyl-6-methoxyphenol hydroxylase (anaerobic), no gene assigned.
- ProtoporphyrinogenIX + 3 Fumarate -> Protoporphyrin + 3 Succinate in the cytosol. protoporphyrinogen oxidase (anaerobic) (EC 1.3.3.4), no gene assigned.
- 2-Octaprenyl3-methyl-6-methoxy- 1,4-benzoquinol + 3 H2O + 2 ATP + NAD -> NADH + 2 ADP + 2 Phosphate + 3 H+ + 2-Octaprenyl-3-methyl-5-hydroxy-6-methoxy-1,4-benzoquinol in the cytosol. 2-Octaprenyl-3-methyl-6-methoxy-1,4-benzoquinol hydroxylase (anaerobic), no gene assigned.
- 2-Octaprenylphenol + 3 H2O + 2 ATP + NAD -> 2-Octaprenyl-6-hydroxyphenol + NADH + 2 ADP + 2 Phosphate + 3 H+ in the cytosol. 2-Octaprenylphenol hydroxylase (anaerobic), no gene assigned.